Exchange and demand reactions in Alistipes sp. CAG:268 (metagenomic species pangenome msp_0214)
Subsystem of Gut microbiome atlas model msp_0214, a genome-scale metabolic model of Alistipes sp. CAG:268 (metagenomic species pangenome msp_0214). It holds 136 reactions.

Boundary reactions, boundary, both ways: Cl-; Cu2+; Mg; Ca2+; H2O; H2; Fe2+; fe3; L-Alanine; L-Arginine; L-Asparagine; L-Aspartate; L-Cysteine; L-Glutamate; L-Glutamine; L-Histidine; L-Isoleucine; L-Leucine; L-Lysine; L-Methionine; L-Phenylalanine; L-Threonine; L-Tryptophan; L-Tyrosine; L-Valine; Glycine; L-Proline; Mn2+; Co2+; Folate; H+; Zn2+; L-Serine.
Boundary reactions, boundary, closed by default: Sulfate; NH3; Nitrite; O2; H2S; Amylotriose; BIOT; Cytidine; Cytosine; D-Alanine; Deoxyguanosine; Deoxyinosine; Deoxyuridine; D-Serine; Glycerol; GSH; Guanine; Homocysteine; L-Inositol; Ornithine; PPi; XAN; 5'-Deoxyadenosine; Calomide; Carnosine; Cbl; Cys-Gly; Glycolaldehyde; Maltohexaose; Methanol; N-Acetyl-D-glucosamine; Putrescine; Sorbitol; Spermidine; Taurine; Thiamin; TRHL; Oxidized glutathione; Adenine; Nicotinamide; D-Glutamate; N-Acetyl-D-mannosamine; Siroheme; Menaquinone 7; 2-Demethylmenaquinone 8; Menaquinone 8; Ubiquinone-8; ABEE; Neu5Ac; Nicotinamide ribonucleotide; 1,2-Diacyl-sn-glycerol dioctadecanoyl; Cholesterol; L-Fucose; Arabinan; Amylose; Melitose; H2O2; Sulfite.
Boundary reactions, boundary, leaves the system: Biomass; Butyrate; D-Lactate; Ethanol; Formate; L-Lactate; Propionate; CO2; Acetate; Succinate; (S,S)-2,3-Butanediol; Acetaldehyde; Choline; Acetoacetate; Formaldehyde; Fumarate; indol; Isovaleric acid.
Boundary reactions, boundary, enters the system: Phosphate; D-Glucose; Adenosine; AMP; Deoxyadenosine; Deoxycytidine; D-Ribose; Heme; HYXN; Inosine; LACT; L-Arabinose; Maltose; Niacin; Pyridoxal; Riboflavin; Sucrose; Thyminose; Uracil; Uridine; D-Arabinose; PAN; D-Fructose; D-Mannose; beta D-Galactose; Starch; Melibiose.